iMJC1_nov23 (hanepira/GSMM_iMJC1): Geraniol degradation
Organism: Methylocystis parvus
4 reactions and 2 genes.
The model file names no subsystems; reactions are grouped by the subsystem or pathway that their identifiers have in BiGG, VMH, KEGG or MetaCyc, so a group may be only a fragment of its pathway.

- H2O + NAD + Geranial ⇌ NADH + 2 H+ + Geranic acid in the cytosol_0. rxn07875 (EC 1.2.1.-, 1.2.1.86), no gene assigned.
- H2O + NAD + (R)-(+)-Citronellal ⇌ NADH + 2 H+ + Citronellate in the cytosol_0. rxn07876 (EC 1.2.1.-), encoded by OGR47_08895.
- H2O + NAD + (S)-(-)-Citronellal ⇌ NADH + 2 H+ + Citronellate in the cytosol_0. rxn07885 (EC 1.2.1.-), no gene assigned.
- NAD + 3-Hydroxy-5-methylhex-4-enoyl-CoA ⇌ NADH + H+ + 5-Methyl-3-oxo-4-hexenoyl-CoA in the cytosol_0. 3-hydroxy-5-methylhex-4-enoyl-CoA:NAD+ oxidoreductase (EC 1.1.1.35), encoded by OGR47_02930.

Genes: OGR47_08895, OGR47_02930